GCF_964241105.1 (pascalaldo/bigg_models_data): Cell Wall/Membrane/Envelope Metabolism
Organism: an organism or community that the file does not name
3 reactions and 3 genes.
The model file names no subsystems; reactions are grouped by the subsystem or pathway that their identifiers have in BiGG, VMH, KEGG or MetaCyc, so a group may be only a fragment of its pathway.

- H2O + 1D-myo-Inositol 1-phosphate → Myo-Inositol + Phosphate in the cytosol. Myo-inositol 1-phosphatase, encoded by CLOINNGCF_964241105_07670.
- N-Acetyl-D-glucosamine 1-phosphate + UTP + H+ → Diphosphate + UDP-N-acetyl-D-glucosamine in the cytosol. UDP-N-acetylglucosamine diphosphorylase, encoded by CLOINNGCF_964241105_09880.
- Phosphoenolpyruvate + UDP-N-acetyl-D-glucosamine → Phosphate + UDP-N-acetyl-3-O-(1-carboxyvinyl)-D-glucosamine in the cytosol. UDP-N-acetylglucosamine 1-carboxyvinyltransferase, encoded by CLOINNGCF_964241105_09980.